Cardiolipin Biosynthesis CL(a-13:0/a-13:0/i-18:0/i-16:0) (SMP0043869, PW044773)

Organism: Homo sapiens
Category: Disease

Steps:
1. NADH + Dihydroxyacetone phosphate + Hydrogen Ion => NAD + Glycerol 3-phosphate; catalysed by Glycerol-3-phosphate dehydrogenase [NAD(+)], cytoplasmic (GPD1)
2. Anteisotridecanoyl-CoA + Glycerol 3-phosphate => Coenzyme A + LPA(a-13:0/0:0); catalysed by Glycerol-3-phosphate acyltransferase 1, mitochondrial (GPAM)
3. Anteisotridecanoyl-CoA + LPA(a-13:0/0:0) => Coenzyme A + PA(a-13:0/a-13:0); catalysed by 1-acyl-sn-glycerol-3-phosphate acyltransferase epsilon (AGPAT5)
4. Cytidine triphosphate + PA(a-13:0/a-13:0) => CDP-DG(a-13:0/a-13:0) + Pyrophosphate; catalysed by Phosphatidate cytidylyltransferase 2 (CDS2); EC 2.7.7.41
5. CDP-DG(a-13:0/a-13:0) + Glycerol 3-phosphate => Cytidine monophosphate + PGP(a-13:0/a-13:0); catalysed by CDP-diacylglycerol--glycerol-3-phosphate 3-phosphatidyltransferase, mitochondrial (PGS1); EC 2.7.8.5
6. Water + PGP(a-13:0/a-13:0) => Phosphate + PG(a-13:0/a-13:0); catalysed by Phosphatidylglycerophosphatase and protein-tyrosine phosphatase 1 (PTPMT1)
7. CDP-DG(i-18:0/i-16:0) + PG(a-13:0/a-13:0) => Cytidine monophosphate + CL(a-13:0/a-13:0/i-18:0/i-16:0); catalysed by Cardiolipin synthase (CRLS1)

Linked pathways:
Glycolysis via Dihydroxyacetone phosphate

Proteins:
Phosphatidate cytidylyltransferase 2 (CDS2, O95674); Cardiolipin synthase (CRLS1, Q9UJA2); CDP-diacylglycerol--glycerol-3-phosphate 3-phosphatidyltransferase, mitochondrial (PGS1, Q32NB8); Glycerol-3-phosphate acyltransferase 1, mitochondrial (GPAM, Q9HCL2); Glycerol-3-phosphate dehydrogenase [NAD(+)], cytoplasmic (GPD1, P21695); Phosphatidylglycerophosphatase and protein-tyrosine phosphatase 1 (PTPMT1, Q8WUK0); 1-acyl-sn-glycerol-3-phosphate acyltransferase epsilon (AGPAT5, Q9NUQ2)

Metabolites:
Anteisotridecanoyl-CoA; CDP-DG(a-13:0/a-13:0); CDP-DG(i-18:0/i-16:0); CL(a-13:0/a-13:0/i-18:0/i-16:0); Coenzyme A; Cytidine monophosphate; Cytidine triphosphate; Dihydroxyacetone phosphate; Glycerol 3-phosphate; Hydrogen Ion; LPA(a-13:0/0:0); NAD; NADH; PA(a-13:0/a-13:0); PG(a-13:0/a-13:0); PGP(a-13:0/a-13:0); Phosphate; Pyrophosphate; Water

Description:
Cardiolipin (CL) is an important component of the inner mitochondrial membrane where it constitutes about 20% of the total lipid composition. It is essential for the optimal function of numerous enzymes that are involved in mitochondrial energy metabolism. (Wikipedia) Cardiolipin biosynthesis occurs mainly in the mitochondria, but there also exists an alternative synthesis route for CDP-diacylglycerol that takes place in the endoplasmic reticulum. This second route may supplement this pathway. All membrane-localized enzymes are coloured dark green in the image. First, dihydroxyacetone phosphate (or glycerone phosphate) from glycolysis is used by the cytosolic enzyme glycerol-3-phosphate dehydrogenase [NAD(+)] to synthesize sn-glycerol 3-phosphate. Second, the mitochondrial outer membrane enzyme glycerol-3-phosphate acyltransferase esterifies an acyl-group to the sn-1 position of sn-glycerol 3-phosphate to form 1-acyl-sn-glycerol 3-phosphate (lysophosphatidic acid or LPA). Third, the enzyme 1-acyl-sn-glycerol-3-phosphate acyltransferase converts LPA into phosphatidic acid (PA or 1,2-diacyl-sn-glycerol 3-phosphate) by esterifying an acyl-group to the sn-2 position of the glycerol backbone. PA is then transferred to the inner mitochondrial membrane to continue cardiolipin synthesis. Fourth, magnesium-dependent phosphatidate cytidylyltransferase catalyzes the conversion of PA into CDP-diacylglycerol. Fifth, CDP-diacylglycerol--glycerol-3-phosphate 3-phosphatidyltransferase synthesizes phosphatidylglycerophosphate (PGP). Sixth, phosphatidylglycerophosphatase and protein-tyrosine phosphatase dephosphorylates PGP to form phosphatidylglycerol (PG). Last, cardiolipin synthase catalyzes the synthesis of cardiolipin by transferring a phosphatidyl group from a second CDP-diacylglycerol to PG. It requires a divalent metal cation cofactor. Newly synthesized cardiolipins undergo remodeling, a process carried out by the enzyme tafazzin. A mutated tafazzin gene disrupts this post-synthetic remodeling and causes Barth syndrome (BTHS), an X-linked human disease (PMID: 16973164). BTHS patients seem to lack acyl specificity and consequently, many potential cardiolipin species can exist (PMID: 16226238).

References:
PMID 16678169, PMID 21173190, PMID 22409430, PMID 18238778, PMID 16460752, PMID 24549054, PMID 7772607, PMID 14702039, PMID 17974005